Tryptophan metabolism in an organism or community that the file does not name
Subsystem of bin40.fa_assembly.RAST.mdl (vicru93/Community-scale-metabolic-modelling-in-AD), a genome-scale metabolic model of an organism or community that the file does not name. It holds 3 reactions and 4 genes.
The model file names no subsystems; reactions are grouped by the subsystem or pathway that their identifiers have in BiGG, VMH, KEGG or MetaCyc, so a group may be only a fragment of its pathway.

- H2O + L-Tryptophan => NH3 + Pyruvate + indol in the cytosol. L-tryptophan indole-lyase (deaminating; pyruvate-forming) (EC 4.1.99.1), encoded by bin40.fa_assembly.RAST.CDS.2990 and bin40.fa_assembly.RAST.CDS.2990_mRNA.
- H2O + Indole-3-acetamide => NH3 + Indoleacetate in the cytosol. Indole-3-acetamide amidohydrolase (EC 3.5.1.4), encoded by bin40.fa_assembly.RAST.CDS.2559_mRNA and bin40.fa_assembly.RAST.CDS.2559.
- 2-Amino-3-carboxymuconate semialdehyde => H2O + Quinolinate in the cytosol. rxn02989, no gene assigned.

Genes: bin40.fa_assembly.RAST.CDS.2990, bin40.fa_assembly.RAST.CDS.2990_mRNA, bin40.fa_assembly.RAST.CDS.2559_mRNA, bin40.fa_assembly.RAST.CDS.2559